Fatty acid synthesis in Escherichia coli IAI1
Subsystem of AGORA2 Escherichia coli IAI1, a genome-scale metabolic model of Escherichia coli IAI1, version 2.01. It holds 124 reactions and 12 genes.

1. enoyl-[acyl-carrier-protein] reductase (NADH) (n-C10:0) (EAR100x), EC 1.3.1.9
   H+ + NADH + trans-Dec-2-enoyl-[acyl-carrier protein] -> Decanoyl-ACP (n-C10:0ACP) + NAD+  (cytosol)
   Genes: ECIAI1_RS06690

2. 3-oxoacyl-[acyl-carrier-protein] synthase (n-C12:0) (3OAS120), EC 2.3.1.41
   Decanoyl-ACP (n-C10:0ACP) + H+ + Malonyl-[acyl-carrier protein] -> 3-Oxododecanoyl-[acyl-carrier protein] + acyl carrier protein + CO2  (cytosol)
   Genes: (ECIAI1_RS05780 and ECIAI1_RS05760) or ECIAI1_RS12080

3. 3-oxoacyl-[acyl-carrier-protein] reductase (n-C12:0) (3OAR120), EC 1.1.1.100
   3-Oxododecanoyl-[acyl-carrier protein] + H+ + NADPH <-> (R)-3-Hydroxydodecanoyl-[acyl-carrier protein] + NADP+  (cytosol)
   Genes: ECIAI1_RS05770

4. Fatty-acyl-ACP synthase (n-C14:0ACP), reversed (FAS140ACPrev)
   acyl carrier protein + CO2 + H2O + Myristoyl-ACP (n-C14:0ACP) + 2 NADP+ -> Dodecanoyl-ACP (n-C12:0ACP) + 3 H+ + Malonyl-[acyl-carrier protein] + 2 NADPH  (cytosol)

5. 3-oxoacyl-[acyl-carrier-protein] synthase (n-C14:0) (3OAS140), EC 2.3.1.41
   Dodecanoyl-ACP (n-C12:0ACP) + H+ + Malonyl-[acyl-carrier protein] -> 3-Oxotetradecanoyl-[acyl-carrier protein] + acyl carrier protein + CO2  (cytosol)
   Genes: (ECIAI1_RS05760 and ECIAI1_RS05780) or ECIAI1_RS12080

6. 3-oxoacyl-[acyl-carrier-protein] reductase (n-C14:0) (3OAR140), EC 1.1.1.100
   3-Oxotetradecanoyl-[acyl-carrier protein] + H+ + NADPH <-> (R)-3-Hydroxytetradecanoyl-[acyl-carrier protein] + NADP+  (cytosol)
   Genes: ECIAI1_RS05770

7. 3-oxoacyl-[acyl-carrier-protein] synthase (n-C10:0) (3OAS100), EC 2.3.1.41
   H+ + Malonyl-[acyl-carrier protein] + Octanoyl-ACP (n-C8:0ACP) -> 3-Oxodecanoyl-[acyl-carrier protein] + acyl carrier protein + CO2  (cytosol)
   Genes: (ECIAI1_RS05760 and ECIAI1_RS05780) or ECIAI1_RS12080

8. 3-oxoacyl-[acyl-carrier-protein] reductase (n-C10:0) (3OAR100), EC 1.1.1.100
   3-Oxodecanoyl-[acyl-carrier protein] + H+ + NADPH <-> (R)-3-Hydroxydecanoyl-[acyl-carrier protein] + NADP+  (cytosol)
   Genes: ECIAI1_RS05770

9. 10-methyl-undecanoyl-ACPmalonyl-[acyl-carrier-protein] C-acyltransferase (decarboxylating) (3OAS10M11), EC 2.3.1.41
   10-methyl-undecanoyl-ACP + H+ + Malonyl-[acyl-carrier protein] -> 12-methyl-3-oxo-tridecanoyl-ACP + acyl carrier protein + CO2  (cytosol)
   Genes: ECIAI1_RS05780 and ECIAI1_RS05760

10. 12-methyl-3-oxo-tridecanoyl-ACPNADP+ oxidoreductase (3OAR12M13), EC 1.1.1.100
   12-methyl-3-oxo-tridecanoyl-ACP + H+ + NADPH <-> 12-methyl-3-hydroxy-tridecanoyl-ACP + NADP+  (cytosol)
   Genes: ECIAI1_RS05770

11. 10-methyl-dodecanoyl-ACPmalonyl-[acyl-carrier-protein] C-acyltransferase (decarboxylating) (3OAS10M12), EC 2.3.1.41
   10-methyl-dodecanoyl-ACP + H+ + Malonyl-[acyl-carrier protein] -> 12-methyl-3-oxo-tetra-decanoyl-ACP + acyl carrier protein + CO2  (cytosol)
   Genes: ECIAI1_RS05760 and ECIAI1_RS05780

12. 12-methyl-3-oxo-tetra-decanoyl-ACPNADP+ oxidoreductase (3OAR12M14), EC 1.1.1.100
   12-methyl-3-oxo-tetra-decanoyl-ACP + H+ + NADPH <-> 12-methyl-3-hydroxy-tetra-decanoyl-ACP + NADP+  (cytosol)
   Genes: ECIAI1_RS05770

13. 12-methyl-3-hydroxy-tetra-decanoyl-ACP hydro-lyase (3HAD12M14), EC 4.2.1.59
   12-methyl-3-hydroxy-tetra-decanoyl-ACP -> 12-methyl-trans-tetra-dec-2-enoyl-ACP + H2O  (cytosol)

14. 12-methyl-trans-tetra-dec-2-enoyl-ACPNAD+ oxidoreductase (A-specific) (EAR12M14x), EC 1.3.1.9
   12-methyl-trans-tetra-dec-2-enoyl-ACP + H+ + NADH -> 12-methyl-tetra-decanoyl-ACP + NAD+  (cytosol)
   Genes: ECIAI1_RS06690

15. 12-methyl-tetra-decanoyl-ACPmalonyl-[acyl-carrier-protein] C-acyltransferase (decarboxylating) (3OAS12M14), EC 2.3.1.41
   12-methyl-tetra-decanoyl-ACP + H+ + Malonyl-[acyl-carrier protein] -> 14-methyl-3-oxo-hexa-decanoyl-ACP + acyl carrier protein + CO2  (cytosol)
   Genes: ECIAI1_RS05760 and ECIAI1_RS05780

16. 14-methyl-3-oxo-hexa-decanoyl-ACPNADP+ oxidoreductase (3OAR14M16), EC 1.1.1.100
   14-methyl-3-oxo-hexa-decanoyl-ACP + H+ + NADPH <-> 14-methyl-3-hydroxy-hexa-decanoyl-ACP + NADP+  (cytosol)
   Genes: ECIAI1_RS05770

17. 14-methyl-3-hydroxy-hexa-decanoyl-ACP hydro-lyase (3HAD14M16), EC 4.2.1.59
   14-methyl-3-hydroxy-hexa-decanoyl-ACP -> 14-methyl-trans-hexa-dec-2-enoyl-ACP + H2O  (cytosol)

18. 14-methyl-trans-hexa-dec-2-enoyl-ACPNAD+ oxidoreductase (A-specific) (EAR14M16x), EC 1.3.1.9
   14-methyl-trans-hexa-dec-2-enoyl-ACP + H+ + NADH -> 14-methyl-hexa-decanoyl-ACP + NAD+  (cytosol)
   Genes: ECIAI1_RS06690

19. 11-methyl-dodecanoyl-ACPmalonyl-[acyl-carrier-protein] C-acyltransferase (decarboxylating) (3OAS11M12), EC 2.3.1.41
   11-methyl-dodecanoyl-ACP + H+ + Malonyl-[acyl-carrier protein] -> 13-methyl-3-oxo-tetra-decanoyl-ACP + acyl carrier protein + CO2  (cytosol)
   Genes: ECIAI1_RS05780 and ECIAI1_RS05760

20. 13-methyl-3-oxo-tetra-decanoyl-ACPNADP+ oxidoreductase (3OAR13M14), EC 1.1.1.100
   13-methyl-3-oxo-tetra-decanoyl-ACP + H+ + NADPH <-> 13-methyl-3-hydroxy-tetra-decanoyl-ACP + NADP+  (cytosol)
   Genes: ECIAI1_RS05770

21. 13-methyl-3-hydroxy-tetra-decanoyl-ACP hydro-lyase (3HAD13M14), EC 4.2.1.59
   13-methyl-3-hydroxy-tetra-decanoyl-ACP -> 13-methyl-trans-tetra-dec-2-enoyl-ACP + H2O  (cytosol)

22. 13-methyl-trans-tetra-dec-2-enoyl-ACPNAD+ oxidoreductase (A-specific) (EAR13M14x), EC 1.3.1.9
   13-methyl-trans-tetra-dec-2-enoyl-ACP + H+ + NADH -> 13-methyl-tetra-decanoyl-ACP + NAD+  (cytosol)
   Genes: ECIAI1_RS06690

23. 13-methyl-tetra-decanoyl-ACPmalonyl-[acyl-carrier-protein] C-acyltransferase (decarboxylating) (3OAS13M14), EC 2.3.1.41
   13-methyl-tetra-decanoyl-ACP + H+ + Malonyl-[acyl-carrier protein] -> 15-methyl-3-oxo-hexa-decanoyl-ACP + acyl carrier protein + CO2  (cytosol)
   Genes: ECIAI1_RS05780 and ECIAI1_RS05760

24. 15-methyl-3-oxo-hexa-decanoyl-ACPNADP+ oxidoreductase (3OAR15M16), EC 1.1.1.100
   15-methyl-3-oxo-hexa-decanoyl-ACP + H+ + NADPH <-> 15-methyl-3-hydroxy-hexa-decanoyl-ACP + NADP+  (cytosol)
   Genes: ECIAI1_RS05770

25. 15-methyl-3-hydroxy-hexa-decanoyl-ACP hydro-lyase (3HAD15M16), EC 4.2.1.59
   15-methyl-3-hydroxy-hexa-decanoyl-ACP -> 15-methyl-trans-hexa-dec-2-enoyl-ACP + H2O  (cytosol)

26. 15-methyl-trans-hexa-dec-2-enoyl-ACPNAD+ oxidoreductase (A-specific) (EAR15M16x), EC 1.3.1.9
   15-methyl-trans-hexa-dec-2-enoyl-ACP + H+ + NADH -> 15-methyl-hexa-decanoyl-ACP + NAD+  (cytosol)
   Genes: ECIAI1_RS06690

27. 12-methyl-tridecanoyl-ACPmalonyl-[acyl-carrier-protein] C-acyltransferase (decarboxylating) (3OAS12M13), EC 2.3.1.41
   12-methyl-tridecanoyl-ACP + H+ + Malonyl-[acyl-carrier protein] -> 14-methyl-3-oxo-pentadecanoyl-ACP + acyl carrier protein + CO2  (cytosol)
   Genes: ECIAI1_RS05760 and ECIAI1_RS05780

28. 14-methyl-3-oxo-pentadecanoyl-ACPNADP+ oxidoreductase (3OAR14M15), EC 1.1.1.100
   14-methyl-3-oxo-pentadecanoyl-ACP + H+ + NADPH <-> 14-methyl-3-hydroxy-pentadecanoyl-ACP + NADP+  (cytosol)
   Genes: ECIAI1_RS05770

29. 3-oxoacyl-[acyl-carrier-protein] synthase (n-C16:0) (3OAS160), EC 2.3.1.41
   H+ + Malonyl-[acyl-carrier protein] + Myristoyl-ACP (n-C14:0ACP) -> 3-Oxohexadecanoyl-[acyl-carrier protein] + acyl carrier protein + CO2  (cytosol)
   Genes: (ECIAI1_RS05780 and ECIAI1_RS05760) or ECIAI1_RS12080

30. 3-oxoacyl-[acyl-carrier-protein] reductase (n-C16:0) (3OAR160), EC 1.1.1.100
   3-Oxohexadecanoyl-[acyl-carrier protein] + H+ + NADPH <-> R-3-hydroxypalmitoyl-[acyl-carrier protein] + NADP+  (cytosol)
   Genes: ECIAI1_RS05770

31. 3-oxoacyl-[acyl-carrier-protein] synthase (n-C18:0) (3OAS180), EC 2.3.1.41
   H+ + Malonyl-[acyl-carrier protein] + Palmitoyl-ACP (n-C16:0ACP) -> 3-Oxooctadecanoyl-[acyl-carrier protein] + acyl carrier protein + CO2  (cytosol)
   Genes: ECIAI1_RS05780 and ECIAI1_RS05760

32. 3-oxoacyl-[acyl-carrier-protein] reductase (n-C18:0) (3OAR180), EC 1.1.1.100
   3-Oxooctadecanoyl-[acyl-carrier protein] + H+ + NADPH <-> (R)-3-Hydroxyoctadecanoyl-[acyl-carrier protein] + NADP+  (cytosol)
   Genes: ECIAI1_RS05770

33. 2-methylpropionyl-ACPmalonyl-[acyl-carrier-protein] C-acyltransferase (decarboxylating) (3OAS2M3), EC 2.3.1.41
   2-methylpropionyl-ACP,isobutyryl-ACP + H+ + Malonyl-[acyl-carrier protein] -> 4-methyl-3-oxo-pentanoyl-ACP + acyl carrier protein + CO2  (cytosol)
   Genes: ECIAI1_RS05760 and ECIAI1_RS05780

34. 4-methyl-3-oxo-pentanoyl-ACPNADP+ oxidoreductase (3OAR4M5), EC 1.1.1.100
   4-methyl-3-oxo-pentanoyl-ACP + H+ + NADPH <-> 4-methyl-3-hydroxy-pentanoyl-ACP + NADP+  (cytosol)
   Genes: ECIAI1_RS05770

35. 3-methylbutanoyl-ACPmalonyl-[acyl-carrier-protein] C-acyltransferase (decarboxylating) (3OAS3M4), EC 2.3.1.41
   3-methylbutanoyl-ACP,isovaleryl-ACP + H+ + Malonyl-[acyl-carrier protein] -> 5-methyl-3-oxo-hexanoyl-ACP + acyl carrier protein + CO2  (cytosol)
   Genes: ECIAI1_RS05780 and ECIAI1_RS05760

36. 5-methyl-3-oxo-hexanoyl-ACPNADP+ oxidoreductase (3OAR5M6), EC 1.1.1.100
   5-methyl-3-oxo-hexanoyl-ACP + H+ + NADPH <-> 5-methyl-3-hydroxy-hexanoyl-ACP + NADP+  (cytosol)
   Genes: ECIAI1_RS05770

37. 5-methyl-3-hydroxy-hexanoyl-ACP hydro-lyase (3HAD5M6), EC 4.2.1.59
   5-methyl-3-hydroxy-hexanoyl-ACP -> 5-methyl-trans-hex-2-enoyl-ACP + H2O  (cytosol)

38. 5-methyl-trans-hex-2-enoyl-ACPNAD+ oxidoreductase (A-specific) (EAR5M6x), EC 1.3.1.9
   5-methyl-trans-hex-2-enoyl-ACP + H+ + NADH -> 5-methyl-hexanoyl-ACP + NAD+  (cytosol)
   Genes: ECIAI1_RS06690

39. 5-methyl-hexanoyl-ACPmalonyl-[acyl-carrier-protein] C-acyltransferase (decarboxylating) (3OAS5M6), EC 2.3.1.41
   5-methyl-hexanoyl-ACP + H+ + Malonyl-[acyl-carrier protein] -> 7-methyl-3-oxo-octanoyl-ACP + acyl carrier protein + CO2  (cytosol)
   Genes: ECIAI1_RS05780 and ECIAI1_RS05760

40. 7-methyl-3-oxo-octanoyl-ACPNADP+ oxidoreductase (3OAR7M8), EC 1.1.1.100
   7-methyl-3-oxo-octanoyl-ACP + H+ + NADPH <-> 7-methyl-3-hydroxy-octanoyl-ACP + NADP+  (cytosol)
   Genes: ECIAI1_RS05770

41. 7-methyl-3-hydroxy-octanoyl-ACP hydro-lyase (3HAD7M8), EC 4.2.1.59
   7-methyl-3-hydroxy-octanoyl-ACP -> 7-methyl-trans-oct-2-enoyl-ACP + H2O  (cytosol)

42. 7-methyl-trans-oct-2-enoyl-ACPNAD+ oxidoreductase (A-specific) (EAR7M8x), EC 1.3.1.9
   7-methyl-trans-oct-2-enoyl-ACP + H+ + NADH -> 7-methyl-octanoyl-ACP + NAD+  (cytosol)
   Genes: ECIAI1_RS06690

43. 7-methyl-octanoyl-ACPmalonyl-[acyl-carrier-protein] C-acyltransferase (decarboxylating) (3OAS7M8), EC 2.3.1.41
   7-methyl-octanoyl-ACP + H+ + Malonyl-[acyl-carrier protein] -> 9-methyl-3-oxo-decanoyl-ACP + acyl carrier protein + CO2  (cytosol)
   Genes: ECIAI1_RS05760 and ECIAI1_RS05780

44. 9-methyl-3-oxo-decanoyl-ACPNADP+ oxidoreductase (3OAR9M10), EC 1.1.1.100
   9-methyl-3-oxo-decanoyl-ACP + H+ + NADPH <-> 9-methyl-3-hydroxy-decanoyl-ACP + NADP+  (cytosol)
   Genes: ECIAI1_RS05770

45. 9-methyl-3-hydroxy-decanoyl-ACP hydro-lyase (3HAD9M10), EC 4.2.1.59
   9-methyl-3-hydroxy-decanoyl-ACP -> 9-methyl-trans-dec-2-enoyl-ACP + H2O  (cytosol)

46. 9-methyl-trans-dec-2-enoyl-ACPNAD+ oxidoreductase (A-specific) (EAR9M10x), EC 1.3.1.9
   9-methyl-trans-dec-2-enoyl-ACP + H+ + NADH -> 9-methyl-decanoyl-ACP + NAD+  (cytosol)
   Genes: ECIAI1_RS06690

47. 9-methyl-decanoyl-ACPmalonyl-[acyl-carrier-protein] C-acyltransferase (decarboxylating) (3OAS9M10), EC 2.3.1.41
   9-methyl-decanoyl-ACP + H+ + Malonyl-[acyl-carrier protein] -> 11-methyl-3-oxo-dodecanoyl-ACP + acyl carrier protein + CO2  (cytosol)
   Genes: ECIAI1_RS05760 and ECIAI1_RS05780

48. 11-methyl-3-oxo-dodecanoyl-ACPNADP+ oxidoreductase (3OAR11M12), EC 1.1.1.100
   11-methyl-3-oxo-dodecanoyl-ACP + H+ + NADPH <-> 11-methyl-3-hydroxy-dodecanoyl-ACP + NADP+  (cytosol)
   Genes: ECIAI1_RS05770

49. 11-methyl-3-hydroxy-dodecanoyl-ACP hydro-lyase (3HAD11M12), EC 4.2.1.59
   11-methyl-3-hydroxy-dodecanoyl-ACP -> 11-methyl-trans-dodec-2-enoyl-ACP + H2O  (cytosol)

50. 11-methyl-trans-dodec-2-enoyl-ACPNAD+ oxidoreductase (A-specific) (EAR11M12x), EC 1.3.1.9
   11-methyl-trans-dodec-2-enoyl-ACP + H+ + NADH -> 11-methyl-dodecanoyl-ACP + NAD+  (cytosol)
   Genes: ECIAI1_RS06690

51. 4-methyl-3-oxo-hexanoyl-ACPmalonyl-[acyl-carrier-protein] C-acyltransferase (decarboxylating) (3OAS4M3O6), EC 2.3.1.41
   2-methylbutanoyl-ACP,2-methylbutyryl-ACP + H+ + Malonyl-[acyl-carrier protein] -> 4-methyl-3-oxo-hexanoyl-ACP + acyl carrier protein + CO2  (cytosol)
   Genes: ECIAI1_RS05760 and ECIAI1_RS05780

52. 4-methyl-3-oxo-hexanoyl-ACPNADP+ oxidoreductase (3OAR4M6), EC 1.1.1.100
   4-methyl-3-oxo-hexanoyl-ACP + H+ + NADPH <-> 4-methyl-3-hydroxy-hexanoyl-ACP + NADP+  (cytosol)
   Genes: ECIAI1_RS05770

53. 4-methyl-3-hydroxy-hexanoyl-ACP hydro-lyase (3HAD4M6), EC 4.2.1.59
   4-methyl-3-hydroxy-hexanoyl-ACP -> 4-methyl-trans-hex-2-enoyl-ACP + H2O  (cytosol)

54. 4-methyl-trans-hex-2-enoyl-ACPNAD+ oxidoreductase (A-specific) (EAR4M6x), EC 1.3.1.9
   4-methyl-trans-hex-2-enoyl-ACP + H+ + NADH -> 4-methyl-hexanoyl-ACP + NAD+  (cytosol)
   Genes: ECIAI1_RS06690

55. 4-methyl-hexanoyl-ACPmalonyl-[acyl-carrier-protein] C-acyltransferase (decarboxylating) (3OAS4M6), EC 2.3.1.41
   4-methyl-hexanoyl-ACP + H+ + Malonyl-[acyl-carrier protein] -> 6-methyl-3-oxo-octanoyl-ACP + acyl carrier protein + CO2  (cytosol)
   Genes: ECIAI1_RS05780 and ECIAI1_RS05760

56. 6-methyl-3-oxo-octanoyl-ACPNADP+ oxidoreductase (3OAR6M8), EC 1.1.1.100
   6-methyl-3-oxo-octanoyl-ACP + H+ + NADPH <-> 6-methyl-3-hydroxy-octanoyl-ACP + NADP+  (cytosol)
   Genes: ECIAI1_RS05770

57. 6-methyl-3-hydroxy-octanoyl-ACP hydro-lyase (3HAD6M8), EC 4.2.1.59
   6-methyl-3-hydroxy-octanoyl-ACP -> 6-methyl-trans-oct-2-enoyl-ACP + H2O  (cytosol)

58. 6-methyl-trans-oct-2-enoyl-ACPNAD+ oxidoreductase (A-specific) (EAR6M8x), EC 1.3.1.9
   6-methyl-trans-oct-2-enoyl-ACP + H+ + NADH -> 6-methyl-octanoyl-ACP + NAD+  (cytosol)
   Genes: ECIAI1_RS06690

59. 6-methyl-octanoyl-ACPmalonyl-[acyl-carrier-protein] C-acyltransferase (decarboxylating) (3OAS6M8), EC 2.3.1.41
   6-methyl-octanoyl-ACP + H+ + Malonyl-[acyl-carrier protein] -> 8-methyl-3-oxo-decanoyl-ACP + acyl carrier protein + CO2  (cytosol)
   Genes: ECIAI1_RS05780 and ECIAI1_RS05760

60. 8-methyl-3-oxo-decanoyl-ACPNADP+ oxidoreductase (3OAR8M10), EC 1.1.1.100
   8-methyl-3-oxo-decanoyl-ACP + H+ + NADPH <-> 8-methyl-3-hydroxy-decanoyl-ACP + NADP+  (cytosol)
   Genes: ECIAI1_RS05770

61. 8-methyl-3-hydroxy-decanoyl-ACP hydro-lyase (3HAD8M10), EC 4.2.1.59
   8-methyl-3-hydroxy-decanoyl-ACP -> 8-methyl-trans-dec-2-enoyl-ACP + H2O  (cytosol)

62. 8-methyl-trans-dec-2-enoyl-ACPNAD+ oxidoreductase (A-specific) (EAR8M10x), EC 1.3.1.9
   8-methyl-trans-dec-2-enoyl-ACP + H+ + NADH -> 8-methyl-decanoyl-ACP + NAD+  (cytosol)
   Genes: ECIAI1_RS06690

63. 8-methyl-decanoyl-ACPmalonyl-[acyl-carrier-protein] C-acyltransferase (decarboxylating) (3OAS8M10), EC 2.3.1.41
   8-methyl-decanoyl-ACP + H+ + Malonyl-[acyl-carrier protein] -> 10-methyl-3-oxo-dodecanoyl-ACP + acyl carrier protein + CO2  (cytosol)
   Genes: ECIAI1_RS05780 and ECIAI1_RS05760

64. 10-methyl-3-oxo-dodecanoyl-ACPNADP+ oxidoreductase (3OAR10M12), EC 1.1.1.100
   10-methyl-3-oxo-dodecanoyl-ACP + H+ + NADPH <-> 10-methyl-3-hydroxy-dodecanoyl-ACP + NADP+  (cytosol)
   Genes: ECIAI1_RS05770

65. 10-methyl-3-hydroxy-dodecanoyl-ACP hydro-lyase (3HAD10M12), EC 4.2.1.59
   10-methyl-3-hydroxy-dodecanoyl-ACP -> 10-methyl-trans-dodec-2-enoyl-ACP + H2O  (cytosol)

66. 10-methyl-trans-dodec-2-enoyl-ACPNAD+ oxidoreductase (A-specific) (EAR10M12x), EC 1.3.1.9
   10-methyl-trans-dodec-2-enoyl-ACP + H+ + NADH -> 10-methyl-dodecanoyl-ACP + NAD+  (cytosol)
   Genes: ECIAI1_RS06690

67. 4-methyl-pentanoyl-ACPmalonyl-[acyl-carrier-protein] C-acyltransferase (decarboxylating) (3OAS4M5), EC 2.3.1.41
   4-methyl-pentanoyl-ACP + H+ + Malonyl-[acyl-carrier protein] -> 6-methyl-3-oxo-heptanoyl-ACP + acyl carrier protein + CO2  (cytosol)
   Genes: ECIAI1_RS05780 and ECIAI1_RS05760

68. 6-methyl-3-oxo-heptanoyl-ACPNADP+ oxidoreductase (3OAR6M7), EC 1.1.1.100
   6-methyl-3-oxo-heptanoyl-ACP + H+ + NADPH <-> 6-methyl-3-hydroxy-heptanoyl-ACP + NADP+  (cytosol)
   Genes: ECIAI1_RS05770

69. 3-oxoacyl-[acyl-carrier-protein] synthase (n-C6:0) (3OAS60), EC 2.3.1.41
   Butyryl-ACP (n-C4:0ACP) + H+ + Malonyl-[acyl-carrier protein] -> 3-Oxohexanoyl-[acyl-carrier protein] + acyl carrier protein + CO2  (cytosol)
   Genes: (ECIAI1_RS05760 and ECIAI1_RS05780) or ECIAI1_RS12080

70. 3-oxoacyl-[acyl-carrier-protein] reductase (n-C6:0) (3OAR60), EC 1.1.1.100
   3-Oxohexanoyl-[acyl-carrier protein] + H+ + NADPH <-> (R)-3-Hydroxyhexanoyl-[acyl-carrier protein] + NADP+  (cytosol)
   Genes: ECIAI1_RS05770

71. 6-methyl-heptanoyl-ACPmalonyl-[acyl-carrier-protein] C-acyltransferase (decarboxylating) (3OAS6M7), EC 2.3.1.41
   6-methyl-heptanoyl-ACP + H+ + Malonyl-[acyl-carrier protein] -> 8-methyl-3-oxo-nonanoyl-ACP + acyl carrier protein + CO2  (cytosol)
   Genes: ECIAI1_RS05760 and ECIAI1_RS05780

72. 8-methyl-3-oxo-nonanoyl-ACPNADP+ oxidoreductase (3OAR8M9), EC 1.1.1.100
   8-methyl-3-oxo-nonanoyl-ACP + H+ + NADPH <-> 8-methyl-3-hydroxy-nonanoyl-ACP + NADP+  (cytosol)
   Genes: ECIAI1_RS05770

73. 3-oxoacyl-[acyl-carrier-protein] synthase (n-C8:0) (3OAS80), EC 2.3.1.41
   H+ + Hexanoyl-ACP (n-C6:0ACP) + Malonyl-[acyl-carrier protein] -> 3-Oxooctanoyl-[acyl-carrier protein] + acyl carrier protein + CO2  (cytosol)
   Genes: (ECIAI1_RS05780 and ECIAI1_RS05760) or ECIAI1_RS12080

74. 3-oxoacyl-[acyl-carrier-protein] reductase (n-C8:0) (3OAR80), EC 1.1.1.100
   3-Oxooctanoyl-[acyl-carrier protein] + H+ + NADPH <-> (R)-3-Hydroxyoctanoyl-[acyl-carrier protein] + NADP+  (cytosol)
   Genes: ECIAI1_RS05770

75. 8-methyl-nonanoyl-ACPmalonyl-[acyl-carrier-protein] C-acyltransferase (decarboxylating) (3OAS8M9), EC 2.3.1.41
   8-methyl-nonanoyl-ACP + H+ + Malonyl-[acyl-carrier protein] -> 10-methyl-3-oxo-undecanoyl-ACP + acyl carrier protein + CO2  (cytosol)
   Genes: ECIAI1_RS05760 and ECIAI1_RS05780

76. 10-methyl-3-oxo-undecanoyl-ACPNADP+ oxidoreductase (3OAR10M11), EC 1.1.1.100
   10-methyl-3-oxo-undecanoyl-ACP + H+ + NADPH <-> 10-methyl-3-hydroxy-undecanoyl-ACP + NADP+  (cytosol)
   Genes: ECIAI1_RS05770

77. beta-ketoacyl-ACP synthase (KAS14), EC 2.3.1.41
   Acetyl-ACP + H+ + Malonyl-[acyl-carrier protein] -> acyl carrier protein + Acetoacetyl-ACP + CO2  (cytosol)
   Genes: (ECIAI1_RS05780 and ECIAI1_RS05760) or ECIAI1_RS12080

78. 3-oxoacyl-[acyl-carrier-protein] reductase (n-C4:0) (3OAR40), EC 1.1.1.100
   Acetoacetyl-ACP + H+ + NADPH <-> (3R)-3-Hydroxyacyl-[acyl-carrier protein] + NADP+  (cytosol)
   Genes: ECIAI1_RS05770

79. 10-methyl-trans-undec-2-enoyl-ACPNAD+ oxidoreductase (A-specific) (EAR10M11x), EC 1.3.1.9
   10-methyl-trans-undec-2-enoyl-ACP + H+ + NADH -> 10-methyl-undecanoyl-ACP + NAD+  (cytosol)
   Genes: ECIAI1_RS06690

80. enoyl-[acyl-carrier-protein] reductase (NADH) (n-C12:0) (EAR120x), EC 1.3.1.9
   H+ + NADH + trans-Dodec-2-enoyl-[acyl-carrier protein] -> Dodecanoyl-ACP (n-C12:0ACP) + NAD+  (cytosol)
   Genes: ECIAI1_RS06690

81. 12-methyl-trans-tridec-2-enoyl-ACPNAD+ oxidoreductase (A-specific) (EAR12M13x), EC 1.3.1.9
   12-methyl-trans-tridec-2-enoyl-ACP + H+ + NADH -> 12-methyl-tridecanoyl-ACP + NAD+  (cytosol)
   Genes: ECIAI1_RS06690

82. enoyl-[acyl-carrier-protein] reductase (NADH) (n-C14:0) (EAR140x), EC 1.3.1.9
   H+ + NADH + trans-Tetradec-2-enoyl-[acyl-carrier protein] -> Myristoyl-ACP (n-C14:0ACP) + NAD+  (cytosol)
   Genes: ECIAI1_RS06690

83. 14-methyl-trans-pentadec-2-enoyl-ACPNAD+ oxidoreductase (A-specific) (EAR14M15x), EC 1.3.1.9
   14-methyl-trans-pentadec-2-enoyl-ACP + H+ + NADH -> 14-methyl-pentadecanoyl-ACP + NAD+  (cytosol)
   Genes: ECIAI1_RS06690

84. enoyl-[acyl-carrier-protein] reductase (NADH) (n-C16:0) (EAR160x), EC 1.3.1.9
   H+ + NADH + trans-Hexadec-2-enoyl-[acyl-carrier protein] -> NAD+ + Palmitoyl-ACP (n-C16:0ACP)  (cytosol)
   Genes: ECIAI1_RS06690

85. enoyl-[acyl-carrier-protein] reductase (NADH) (n-C18:0) (EAR180x), EC 1.3.1.9
   H+ + NADH + trans-octadec-2-enoyl-[acyl-carrier protein] -> NAD+ + Octadecanoyl-ACP (n-C18:0ACP)  (cytosol)
   Genes: ECIAI1_RS06690

86. enoyl-[acyl-carrier-protein] reductase (NADH) (n-C4:0) (EAR40x), EC 1.3.1.9
   But-2-enoyl-[acyl-carrier protein] + H+ + NADH -> Butyryl-ACP (n-C4:0ACP) + NAD+  (cytosol)
   Genes: ECIAI1_RS06690

87. 4-methyl-trans-pent-2-enoyl-ACPNAD+ oxidoreductase (A-specific) (EAR4M5x), EC 1.3.1.9
   4-methyl-trans-pent-2-enoyl-ACP + H+ + NADH -> 4-methyl-pentanoyl-ACP + NAD+  (cytosol)
   Genes: ECIAI1_RS06690

88. enoyl-[acyl-carrier-protein] reductase (NADH) (n-C6:0) (EAR60x), EC 1.3.1.9
   H+ + NADH + trans-Hex-2-enoyl-[acyl-carrier protein] -> Hexanoyl-ACP (n-C6:0ACP) + NAD+  (cytosol)
   Genes: ECIAI1_RS06690

89. 6-methyl-trans-hept-2-enoyl-ACPNAD+ oxidoreductase (A-specific) (EAR6M7x), EC 1.3.1.9
   6-methyl-trans-hept-2-enoyl-ACP + H+ + NADH -> 6-methyl-heptanoyl-ACP + NAD+  (cytosol)
   Genes: ECIAI1_RS06690

90. enoyl-[acyl-carrier-protein] reductase (NADH) (n-C8:0) (EAR80x), EC 1.3.1.9
   H+ + NADH + trans-Oct-2-enoyl-[acyl-carrier protein] -> NAD+ + Octanoyl-ACP (n-C8:0ACP)  (cytosol)
   Genes: ECIAI1_RS06690

91. 8-methyl-trans-non-2-enoyl-ACPNAD+ oxidoreductase (A-specific) (EAR8M9x), EC 1.3.1.9
   8-methyl-trans-non-2-enoyl-ACP + H+ + NADH -> 8-methyl-nonanoyl-ACP + NAD+  (cytosol)
   Genes: ECIAI1_RS06690

92. 3-hydroxyacyl-CoA dehydratase (3-hydroxyisobutyryl-CoA) (ECOAH12), EC 4.2.1.17
   2-Methylprop-2-enoyl-CoA + H2O -> (S)-3-Hydroxyisobutyryl-CoA  (cytosol)
   Genes: ECIAI1_RS20120 or ECIAI1_RS12170

93. 2-Methylprop-2-enoyl-CoA (2-Methylbut-2-enoyl-CoA) (ECOAH9), EC 4.2.1.17
   2-methylcrotonoyl-CoA(4-) + H2O <-> (2S,3S)-3-hydroxy-2-methylbutanoyl-CoA(4-)  (cytosol)
   Genes: ECIAI1_RS20120 or ECIAI1_RS12170

94. 3-hydroxyacyl-CoA dehydrogenase (2-Methylacetoacetyl-CoA) (HACD9), EC 1.1.1.35
   (2S,3S)-3-hydroxy-2-methylbutanoyl-CoA(4-) + NAD+ <-> 2-methylacetoacetyl-CoA(4-) + H+ + NADH  (cytosol)
   Genes: (unknown gene and (ECIAI1_RS12170 or ECIAI1_RS07570 or ECIAI1_RS20120)) or (ECIAI1_RS07570 or ECIAI1_RS12170 or ECIAI1_RS20120)

95. Fatty-Acid- Coenzyme A Ligase (Tetradecanoate) (FACOAL140i), EC 6.2.1.3
   ATP + CoA + tetradecanoate (n-C14:0) -> AMP + Diphosphate + Tetradecanoyl-CoA (n-C14:0CoA)  (cytosol)
   Genes: WP_001295492.1 or ECIAI1_RS09455

96. C160 Fatty Acid Activation (FACOAL160i), EC 6.2.1.3
   ATP + CoA + Hexadecanoate (n-C16:0) -> AMP + Palmitoyl-CoA (n-C16:0CoA) + Diphosphate  (cytosol)
   Genes: WP_001295492.1 or ECIAI1_RS09455

97. Fatty-Acid- Coenzyme A Ligase (Hexadecenoate) (FACOAL161)
   ATP + CoA + Hexadecenoate (n-C16:1) <-> AMP + Hexadecenoyl-CoA (n-C16:1CoA) + Diphosphate  (cytosol)
   Genes: WP_001295492.1 or ECIAI1_RS09455

98. C180 Fatty Acid Activation (FACOAL180i), EC 6.2.1.3
   ATP + CoA + octadecanoate (n-C18:0) -> AMP + Diphosphate + Stearoyl-CoA (n-C18:0CoA)  (cytosol)
   Genes: ECIAI1_RS09455 or WP_001295492.1

99. C181 Fatty Acid Activation (FACOAL181i), EC 6.2.1.3
   ATP + CoA + octadecenoate (n-C18:1) -> AMP + Octadecenoyl-CoA (n-C18:1CoA) + Diphosphate  (cytosol)
   Genes: ECIAI1_RS09455 or WP_001295492.1

100. fatty-acid--CoA ligase (ANTEISO15) (FACOALAI15), EC 6.2.1.3
   ATP + CoA + Fatty acid (Anteiso-C15:0) <-> fa4coa,Anteiso-C15:0 CoA Anteisopentadecanoyl-CoA + AMP + Diphosphate  (cytosol)
   Genes: WP_001295492.1 or ECIAI1_RS09455

101. fatty-acid--CoA ligase (ANTEISO17) (FACOALAI17), EC 6.2.1.3
   ATP + CoA + Fatty acid (Anteiso-C17:0) <-> fa12coa,Anteiso-C17:0 CoA Anteisoheptadecanoyl-CoA + AMP + Diphosphate  (cytosol)
   Genes: WP_001295492.1 or ECIAI1_RS09455

102. fatty-acid--CoA ligase (ISO14) (FACOALI14), EC 6.2.1.3
   ATP + CoA + Fatty acid (Iso-C14:0) <-> AMP + fa1coa,Iso-C14:0 CoA Isotetradecanoyl-CoA + Diphosphate  (cytosol)
   Genes: ECIAI1_RS09455 or WP_001295492.1

103. fatty-acid--CoA ligase (ISO15) (FACOALI15), EC 6.2.1.3
   ATP + CoA + Fatty acid (Iso-C15:0) <-> AMP + fa3coa,Iso-C15:0 CoA Isopentadecanoyl-CoA + Diphosphate  (cytosol)
   Genes: ECIAI1_RS09455 or WP_001295492.1

104. fatty-acid--CoA ligase (ISO16) (FACOALI16), EC 6.2.1.3
   ATP + CoA + Fatty acid (iso-C16:0) <-> AMP + fa6coa,Iso-C16:0 CoA Isohexadecanoyl-CoA + Diphosphate  (cytosol)
   Genes: ECIAI1_RS09455 or WP_001295492.1

105. fatty-acid--CoA ligase (ISO17) (FACOALI17), EC 6.2.1.3
   ATP + CoA + Fatty acid (Iso-C17:0) <-> AMP + fa11coa, Iso-C17:0 CoA Isoheptadecanoyl-CoA + Diphosphate  (cytosol)
   Genes: WP_001295492.1 or ECIAI1_RS09455

106. 3-hydroxyacyl-CoA dehydrogenase (acetoacetyl-CoA) (HACD1), EC 1.1.1.35
   Acetoacetyl-CoA + H+ + NADH <-> (S)-3-hydroxybutanoyl-CoA(4-) + NAD+  (cytosol)
   Genes: (unknown gene and (ECIAI1_RS12170 or ECIAI1_RS07570 or ECIAI1_RS20120)) or (ECIAI1_RS20120 or ECIAI1_RS07570 or ECIAI1_RS12170)

107. 3-hydroxyacyl-CoA dehydratase (3-hydroxybutanoyl-CoA) (ECOAH1), EC 4.2.1.17
   (S)-3-hydroxybutanoyl-CoA(4-) <-> crotonoyl-CoA(4-) + H2O  (cytosol)
   Genes: ECIAI1_RS20120 or ECIAI1_RS12170

108. 3-hydroxyacyl-CoA dehydrogenase (3-oxohexanoyl-CoA) (HACD2), EC 1.1.1.35
   3-Oxohexanoyl-CoA + H+ + NADH <-> (S)-3-Hydroxyhexanoyl-CoA + NAD+  (cytosol)
   Genes: (unknown gene and (ECIAI1_RS12170 or ECIAI1_RS07570 or ECIAI1_RS20120)) or (ECIAI1_RS07570 or ECIAI1_RS12170 or ECIAI1_RS20120)

109. 3-hydroxyacyl-CoA dehydrogenase (3-oxooctanoyl-CoA) (HACD3), EC 1.1.1.35
   3-Oxooctanoyl-CoA + H+ + NADH <-> (S)-3-Hydroxyoctanoyl-CoA + NAD+  (cytosol)
   Genes: (unknown gene and (ECIAI1_RS07570 or ECIAI1_RS12170 or ECIAI1_RS20120)) or (ECIAI1_RS20120 or ECIAI1_RS12170 or ECIAI1_RS07570)

110. 3-hydroxyacyl-CoA dehydratase (3-hydroxyoctanoyl-CoA) (ECOAH3), EC 4.2.1.17
   (S)-3-Hydroxyoctanoyl-CoA <-> H2O + trans-Oct-2-enoyl-CoA  (cytosol)
   Genes: ECIAI1_RS12170 or ECIAI1_RS20120

111. 3-hydroxyacyl-CoA dehydrogenase (3-oxodecanoyl-CoA) (HACD4), EC 1.1.1.35
   3-Oxodecanoyl-CoA + H+ + NADH <-> (S)-3-Hydroxydecanoyl-CoA + NAD+  (cytosol)
   Genes: (unknown gene and (ECIAI1_RS07570 or ECIAI1_RS12170 or ECIAI1_RS20120)) or (ECIAI1_RS12170 or ECIAI1_RS07570 or ECIAI1_RS20120)

112. 3-hydroxyacyl-CoA dehydratase (3-hydroxydecanoyl-CoA) (ECOAH4), EC 4.2.1.17
   (S)-3-Hydroxydecanoyl-CoA <-> trans-Dec-2-enoyl-CoA + H2O  (cytosol)
   Genes: ECIAI1_RS20120 or ECIAI1_RS12170

113. 3-hydroxyacyl-CoA dehydrogenase (3-oxododecanoyl-CoA) (HACD5), EC 1.1.1.35
   3-Oxododecanoyl-CoA + H+ + NADH <-> (S)-3-Hydroxydodecanoyl-CoA + NAD+  (cytosol)
   Genes: ((ECIAI1_RS07570 or ECIAI1_RS12170 or ECIAI1_RS20120) and unknown gene) or (ECIAI1_RS12170 or ECIAI1_RS07570 or ECIAI1_RS20120)

114. 3-hydroxyacyl-CoA dehydratase (3-hydroxydodecanoyl-CoA) (ECOAH5), EC 4.2.1.17
   (S)-3-Hydroxydodecanoyl-CoA <-> trans-Dodec-2-enoyl-CoA + H2O  (cytosol)
   Genes: ECIAI1_RS20120 or ECIAI1_RS12170

115. 3-hydroxyacyl-CoA dehydrogenase (3-oxotetradecanoyl-CoA) (HACD6), EC 1.1.1.35
   3-Oxotetradecanoyl-CoA + H+ + NADH <-> (S)-3-Hydroxytetradecanoyl-CoA + NAD+  (cytosol)
   Genes: ((ECIAI1_RS20120 or ECIAI1_RS07570 or ECIAI1_RS12170) and unknown gene) or (ECIAI1_RS12170 or ECIAI1_RS07570 or ECIAI1_RS20120)

116. 3-hydroxyacyl-CoA dehydratase (3-hydroxytetradecanoyl-CoA) (ECOAH6), EC 4.2.1.17
   (S)-3-Hydroxytetradecanoyl-CoA <-> H2O + trans-Tetradec-2-enoyl-CoA  (cytosol)
   Genes: ECIAI1_RS12170 or ECIAI1_RS20120

117. 3-hydroxyacyl-CoA dehydrogenase (3-oxohexadecanoyl-CoA) (HACD7), EC 1.1.1.35
   3-oxopalmitoyl-CoA(4-) + H+ + NADH <-> (S)-3-Hydroxyhexadecanoyl-CoA + NAD+  (cytosol)
   Genes: ((ECIAI1_RS20120 or ECIAI1_RS07570 or ECIAI1_RS12170) and unknown gene) or (ECIAI1_RS12170 or ECIAI1_RS07570 or ECIAI1_RS20120)

118. 3-hydroxyacyl-CoA dehydratase (3-hydroxyhexadecanoyl-CoA) (ECOAH7), EC 4.2.1.17
   (S)-3-Hydroxyhexadecanoyl-CoA <-> H2O + trans-Hexadec-2-enoyl-CoA  (cytosol)
   Genes: ECIAI1_RS12170 or ECIAI1_RS20120

119. 3-hydroxyadipyl-CoA dehydrogenase (NADH) (HADPCOADH3), EC 1.1.1.35
   (3S)-3-Hydroxyadipyl-CoA + NAD+ -> H+ + NADH + 3-Oxoadipyl-CoA  (cytosol)
   Genes: (unknown gene and (ECIAI1_RS07570 or ECIAI1_RS12170 or ECIAI1_RS20120)) or (ECIAI1_RS20120 or ECIAI1_RS12170 or ECIAI1_RS07570)

120. Palmitoyl Coenzyme A Hydrolase (RE0578C)
   docosanoylcoa + H2O <-> CoA + Behenic acid + H+  (cytosol)
   Genes: ECIAI1_RS01775 or ECIAI1_RS11265

121. Palmitoyl Coenzyme A Hydrolase (RE0579C), EC 3.1.2.2
   H2O + tetracosanoyl-CoA (n-C24:0CoA) <-> CoA + H+ + lignocerate  (cytosol)
   Genes: ECIAI1_RS11265 or ECIAI1_RS01775

122. RE3237 (RE3237C)
   H2O + nervonyl coenzyme A <-> CoA + H+ + nervonate  (cytosol)
   Genes: ECIAI1_RS01775 or ECIAI1_RS11265

123. RE3238 (RE3238C)
   11-cis-eicosenoyl-CoA + H2O <-> Eicosenoic acid + CoA + H+  (cytosol)
   Genes: ECIAI1_RS01775 or ECIAI1_RS11265

124. RE3239 (RE3239C)
   cis-13-docosenoyl-CoA + H2O <-> CoA + docosenoic acid (C22:1) + H+  (cytosol)
   Genes: ECIAI1_RS01775 or ECIAI1_RS11265